Glyoxylate Metabolism in an organism or community that the file does not name
Subsystem of SRR9219863.asm1 (Gibbons-Lab/2021_microbiome_course_data), a genome-scale metabolic model of an organism or community that the file does not name. It holds 6 reactions and 12 genes.
The model file names no subsystems; reactions are grouped by the subsystem or pathway that their identifiers have in BiGG, VMH, KEGG or MetaCyc, so a group may be only a fragment of its pathway.

1. 4HGLSD, EC 1.2.1.88
   L 4 Hydroxyglutamate semialdehyde + H2O + NAD+ <-> L erythro 4 Hydroxyglutamate + 2 H+ + NADH  (cytosol)
   Genes: k141_198_67

2. Dehydroglycine Hydratase
   Dehydroglycine + H2O + H+ -> Glyoxylate + Ammonium  (cytosol)
   Genes: none (spontaneous)

3. Glyoxalate carboligase, EC 4.1.1.47
   2 Glyoxylate + H+ -> 2-Hydroxy-3-oxopropanoate + CO2  (cytosol)
   Genes: k141_745_106 or k141_975_15

4. Glycolate dehydrogenase (NAD), EC 1.1.1.26, 1.1.1.29, 1.1.1.79
   Glyoxylate + H+ + NADH -> Glycolate + NAD+  (cytosol)
   Genes: k141_1079_156 or k141_1182_43 or k141_198_80 or k141_674_2 or (k141_1079_5 and k141_1079_6) or (k141_1079_5 and k141_1079_6 and k141_1079_7)

5. Glycolate dehydrogenase (NADP), EC 1.1.1.79
   Glyoxylate + H+ + NADPH -> Glycolate + NADP+  (cytosol)
   Genes: k141_1182_43 or k141_198_80 or k141_674_2

6. Glycerate kinase, EC 2.7.1.31
   ATP + (R)-Glycerate -> 3-Phospho-D-glycerate + ADP + H+  (cytosol)
   Genes: k141_1079_155 or k141_975_9

Genes: k141_198_67, k141_745_106, k141_975_15, k141_1079_155, k141_975_9, k141_1079_156, k141_1182_43, k141_198_80, k141_674_2, k141_1079_5, k141_1079_6, k141_1079_7